One subsystem of 1735.0 (lanl/friendlyNets), a genome-scale metabolic model of Holdemanella biformis: 4 reactions and 3 genes.
The model file names no subsystems; reactions are grouped by the subsystem or pathway that their identifiers have in BiGG, VMH, KEGG or MetaCyc, so a group may be only a fragment of its pathway.

reaction | equation | compartment | EC | gene rule | PMID
L-Isoleucine:2-oxoglutarate aminotransferase | L-Isoleucine + 2-Oxoglutarate <-> 3MOP + L-Glutamate | cytosol | 2.6.1.42 | WP_270464662.1 | -
L-Valine:2-oxoglutarate aminotransferase | L-Valine + 2-Oxoglutarate <-> 3-Methyl-2-oxobutanoate + L-Glutamate | cytosol | 2.6.1.42, 2.6.1.6 | WP_270464662.1 | -
L-Leucine:2-oxoglutarate aminotransferase | 2-Oxoglutarate + L-Leucine <-> 4MOP + L-Glutamate | cytosol | 2.6.1.42, 2.6.1.6, 2.6.1.67 | WP_270464662.1 | -
acetyl-CoA:propanoyl-CoA 2-C-acetyltransferase | Acetyl-CoA + Propionyl-CoA <-> 2-Methylacetoacetyl-CoA + CoA | cytosol | 2.3.1.16, 2.3.1.9 | WP_003865001.1 or WP_040466240.1 | -

Subsystem: Valine, leucine and isoleucine degradation